Cardiolipin Biosynthesis CL(22:5(7Z,10Z,13Z,16Z,19Z)/18:2(9Z,12Z)/22:6(4Z,7Z,10Z,13Z,16Z,19Z)/22:5(4Z,7Z,10Z,13Z,16Z)) (SMP0080306, PW081322)

Organism: Bos taurus
Category: Metabolite Pathway / Metabolic
Propagated by homology from SMP0030110

Description:
Cardiolipin (CL) is an important component of the inner mitochondrial membrane where it constitutes about 20% of the total lipid composition. It is essential for the optimal function of numerous enzymes that are involved in mitochondrial energy metabolism. (Wikipedia) Cardiolipin biosynthesis occurs mainly in the mitochondria, but there also exists an alternative synthesis route for CDP-diacylglycerol that takes place in the endoplasmic reticulum. This second route may supplement this pathway. All membrane-localized enzymes are coloured dark green in the image. First, dihydroxyacetone phosphate (or glycerone phosphate) from glycolysis is used by the cytosolic enzyme glycerol-3-phosphate dehydrogenase [NAD(+)] to synthesize sn-glycerol 3-phosphate. Second, the mitochondrial outer membrane enzyme glycerol-3-phosphate acyltransferase esterifies an acyl-group to the sn-1 position of sn-glycerol 3-phosphate to form 1-acyl-sn-glycerol 3-phosphate (lysophosphatidic acid or LPA). Third, the enzyme 1-acyl-sn-glycerol-3-phosphate acyltransferase converts LPA into phosphatidic acid (PA or 1,2-diacyl-sn-glycerol 3-phosphate) by esterifying an acyl-group to the sn-2 position of the glycerol backbone. PA is then transferred to the inner mitochondrial membrane to continue cardiolipin synthesis. Fourth, magnesium-dependent phosphatidate cytidylyltransferase catalyzes the conversion of PA into CDP-diacylglycerol. Fifth, CDP-diacylglycerol--glycerol-3-phosphate 3-phosphatidyltransferase synthesizes phosphatidylglycerophosphate (PGP). Sixth, phosphatidylglycerophosphatase and protein-tyrosine phosphatase dephosphorylates PGP to form phosphatidylglycerol (PG). Last, cardiolipin synthase catalyzes the synthesis of cardiolipin by transferring a phosphatidyl group from a second CDP-diacylglycerol to PG. It requires a divalent metal cation cofactor.

Proteins:
Glycerol-3-phosphate dehydrogenase [NAD(+)], cytoplasmic (GPD1, Q5EA88); Phosphatidate cytidylyltransferase 2 (CDS2, A0JNC1); Dihydroxyacetone phosphate acyltransferase (GNPAT, A4IF87); CDP-diacylglycerol--glycerol-3-phosphate 3-phosphatidyltransferase, mitochondrial (PGS1, Q2KJ28); CRLS1 protein (CRLS1, A5PJS7); Protein tyrosine phosphatase, mitochondrial 1 (PTPMT1, Q2NKZ7); 1-acyl-sn-glycerol-3-phosphate acyltransferase delta (AGPAT4, Q5E9R2)

Metabolites:
CDP-DG(22:5(7Z,10Z,13Z,16Z,19Z)/18:2(9Z,12Z)); CDP-DG(22:6(4Z,7Z,10Z,13Z,16Z,19Z)/22:5(4Z,7Z,10Z,13Z,16Z)); CL(22:5(7Z,10Z,13Z,16Z,19Z)/18:2(9Z,12Z)/22:6(4Z,7Z,10Z,13Z,16Z,19Z)/22:5(4Z,7Z,10Z,13Z,16Z)); Clupanodonoyl-CoA; Coenzyme A; Cytidine monophosphate; Cytidine triphosphate; Dihydroxyacetone phosphate; Glycerol 3-phosphate; Hydrogen Ion; LPA(22:5(7Z,10Z,13Z,16Z,19Z)/0:0); Linoleoyl-CoA; NAD; NADH; PA(22:5(7Z,10Z,13Z,16Z,19Z)/18:2(9Z,12Z)); PG(22:5(7Z,10Z,13Z,16Z,19Z)/18:2(9Z,12Z)); PGP(22:5(7Z,10Z,13Z,16Z,19Z)/18:2(9Z,12Z)); Phosphate; Pyrophosphate; Water

Reactions:
1. NADH + Dihydroxyacetone phosphate + Hydrogen Ion => NAD + Glycerol 3-phosphate; catalysed by Glycerol-3-phosphate dehydrogenase [NAD(+)], cytoplasmic (GPD1)
2. Clupanodonoyl-CoA + Glycerol 3-phosphate => Coenzyme A + LPA(22:5(7Z,10Z,13Z,16Z,19Z)/0:0); catalysed by Dihydroxyacetone phosphate acyltransferase (GNPAT)
3. Linoleoyl-CoA + LPA(22:5(7Z,10Z,13Z,16Z,19Z)/0:0) => PA(22:5(7Z,10Z,13Z,16Z,19Z)/18:2(9Z,12Z)) + Coenzyme A; catalysed by 1-acyl-sn-glycerol-3-phosphate acyltransferase delta (AGPAT4)
4. Transport: PA(22:5(7Z,10Z,13Z,16Z,19Z)/18:2(9Z,12Z)) [Mitochondrial Outer Membrane] => PA(22:5(7Z,10Z,13Z,16Z,19Z)/18:2(9Z,12Z)) [Mitochondrial Inner Membrane]
5. PA(22:5(7Z,10Z,13Z,16Z,19Z)/18:2(9Z,12Z)) + Cytidine triphosphate => CDP-DG(22:5(7Z,10Z,13Z,16Z,19Z)/18:2(9Z,12Z)) + Pyrophosphate; catalysed by Phosphatidate cytidylyltransferase 2 (CDS2); EC 2.7.7.41
6. CDP-DG(22:5(7Z,10Z,13Z,16Z,19Z)/18:2(9Z,12Z)) + Glycerol 3-phosphate => Cytidine monophosphate + PGP(22:5(7Z,10Z,13Z,16Z,19Z)/18:2(9Z,12Z)); catalysed by CDP-diacylglycerol--glycerol-3-phosphate 3-phosphatidyltransferase, mitochondrial (PGS1); EC 2.7.8.5
7. Water + PGP(22:5(7Z,10Z,13Z,16Z,19Z)/18:2(9Z,12Z)) => Phosphate + PG(22:5(7Z,10Z,13Z,16Z,19Z)/18:2(9Z,12Z)); catalysed by Protein tyrosine phosphatase, mitochondrial 1 (PTPMT1)
8. CDP-DG(22:6(4Z,7Z,10Z,13Z,16Z,19Z)/22:5(4Z,7Z,10Z,13Z,16Z)) + PG(22:5(7Z,10Z,13Z,16Z,19Z)/18:2(9Z,12Z)) => Cytidine monophosphate + CL(22:5(7Z,10Z,13Z,16Z,19Z)/18:2(9Z,12Z)/22:6(4Z,7Z,10Z,13Z,16Z,19Z)/22:5(4Z,7Z,10Z,13Z,16Z)); catalysed by CRLS1 protein (CRLS1)

Linked pathways:
Glycolysis via Dihydroxyacetone phosphate

References:
PMID 22409430, PMID 16305752, PMID 19393038